# Glutathione metabolism - Vibrio cholerae O27 10432-62
KEGG pathway vcz00480
Organism: Vibrio cholerae O27 10432-62 (Prokaryotes > Bacteria > other Gammaproteobacteria > Vibrio)
Derived from the reference map by orthology, which does not show that the pathway is active here.
Class: Metabolism > Metabolism of other amino acids

[Glutathione biosynthesis, glutamate => glutathione (module M00118, complete in this genome)]
Step 1: L-Glutamate => gamma-L-Glutamyl-L-cysteine. ATP + L-Glutamate + L-Cysteine <=> ADP + Orthophosphate + gamma-L-Glutamyl-L-cysteine (R00894, EC 6.3.2.2). Catalysed by glutamate---cysteine ligase: gshA (VAB027_3287).
Step 2: gamma-L-Glutamyl-L-cysteine => Glutathione. ATP + gamma-L-Glutamyl-L-cysteine + Glycine <=> ADP + Orthophosphate + Glutathione (R00497, EC 6.3.2.3). Catalysed by glutathione synthase: gshB (VAB027_3355).

[Further reactions]
  5-Oxoproline => L-Glutamate. ATP + 5-Oxoproline + 2 H2O <=> ADP + Orthophosphate + L-Glutamate (R00251, EC 3.5.2.9). Catalysed by 5-oxoprolinase (ATP-hydrolysing) subunit A: VAB027_401; 5-oxoprolinase (ATP-hydrolysing) subunit C: VAB027_399.
  NADPH + Glutathione disulfide => NADP+ + Glutathione. 2 Glutathione + NADP+ <=> Glutathione disulfide + NADPH + H+ (R00115, EC 1.8.1.7). Catalysed by glutathione reductase (NADPH): gor (VAB027_3682).
  Glutathione => Cys-Gly + L-Glutamate. Glutathione + H2O <=> Cys-Gly + L-Glutamate (R00494, EC 3.4.19.13). Catalysed by gamma-glutamyltranspeptidase / glutathione hydrolase: ggt (VAB027_3676).
  Cys-Gly => Glycine + L-Cysteine. Cys-Gly + H2O <=> L-Cysteine + Glycine (R00899, EC 3.4.11.1, 3.4.11.2, 3.4.11.23, 3.4.13.-). Catalysed by leucyl aminopeptidase: VAB027_1363; aminopeptidase N: pepN (VAB027_2141); dipeptidase D: VAB027_2919; PepB aminopeptidase: VAB027_1411.
  Glutathione + L-Amino acid => (5-L-Glutamyl)-L-amino acid + Cys-Gly. Glutathione + L-Amino acid <=> Cys-Gly + (5-L-Glutamyl)-L-amino acid (R01262, EC 2.3.2.2). Catalysed by gamma-glutamyltranspeptidase / glutathione hydrolase: ggt.
  R-S-Glutathione => R-S-Cysteinylglycine + L-Glutamate. R-S-Glutathione + H2O <=> R-S-Cysteinylglycine + L-Glutamate (R03916, EC 2.3.2.2). Catalysed by gamma-glutamyltranspeptidase / glutathione hydrolase: ggt.
  R-S-Cysteinylglycine => S-Substituted L-cysteine + Glycine. R-S-Cysteinylglycine + H2O <=> S-Substituted L-cysteine + Glycine (R04951, EC 3.4.11.1, 3.4.11.2, 3.4.11.23, 3.4.13.-). Catalysed by leucyl aminopeptidase: VAB027_1363; aminopeptidase N: pepN; dipeptidase D: VAB027_2919; PepB aminopeptidase: VAB027_1411.
  Glutathione => Glutathione disulfide. 2 Glutathione + ROOH <=> Glutathione disulfide + H2O + ROH (R12578, EC 1.11.1.27). Catalysed by glutathione-dependent peroxiredoxin: VAB027_253; glutaredoxin/glutathione-dependent peroxiredoxin: VAB027_2029.
  NADP+ => NADPH. Isocitrate + NADP+ <=> 2-Oxoglutarate + CO2 + NADPH + H+ (R00267, EC 1.1.1.42). Catalysed by isocitrate dehydrogenase: VAB027_1822.
  NADP+ => NADPH. 6-Phospho-D-gluconate + NADP+ <=> D-Ribulose 5-phosphate + CO2 + NADPH + H+ (R01528, EC 1.1.1.44). Catalysed by 6-phosphogluconate dehydrogenase: gnd (VAB027_1217).
  NADP+ => NADPH. beta-D-Glucose 6-phosphate + NADP+ <=> D-Glucono-1,5-lactone 6-phosphate + NADPH + H+ (R02736, EC 1.1.1.363, 1.1.1.49). Catalysed by glucose-6-phosphate 1-dehydrogenase: zwf (VAB027_1219).
  L-Ornithine => Putrescine. L-Ornithine <=> Putrescine + CO2 (R00670, EC 4.1.1.17). Catalysed by ornithine decarboxylase: VAB027_1068.

[Compounds on the reference map, across all species]
NADPH; NADP+; Acetyl-CoA; L-Glutamate; Glycine; Glutathione; Ascorbate; L-Ornithine; L-Cysteine; Glutathione disulfide; Putrescine; L-Amino acid; Spermidine; gamma-L-Glutamyl-L-cysteine; Spermine; RX; Cys-Gly; Cadaverine; 5-Oxoproline; Trypanothione; R-S-Glutathione; Trypanothione disulfide; Bis-gamma-glutamylcystine; (5-L-Glutamyl)-L-amino acid; Dehydroascorbate; S-Substituted L-cysteine; S-Substituted N-acetyl-L-cysteine; R-S-Cysteinylglycine; Glutathionylspermidine; Glutathionylspermine; Bis(glutathionyl)spermine; Bis(glutathionyl)spermine disulfide; Aminopropylcadaverine; Glutathionylaminopropylcadaverine; Homotrypanothione; Homotrypanothione disulfide; Tryparedoxin; Tryparedoxin disulfide

[Modules complete in this genome]
  Glutathione biosynthesis, glutamate => glutathione (M00118)

[Related pathways]
  Arginine biosynthesis; Alanine, aspartate and glutamate metabolism; Cysteine and methionine metabolism; Taurine and hypotaurine metabolism; Cyanoamino acid metabolism
